Tryptophan metabolism in Arabidopsis thaliana
Subsystem of AraRoot (ssbio/AraRoot), a genome-scale metabolic model of Arabidopsis thaliana. It holds 16 reactions and 17 genes.
The model file names no subsystems; reactions are grouped by the subsystem or pathway that their identifiers have in BiGG, VMH, KEGG or MetaCyc, so a group may be only a fragment of its pathway.

reaction | equation | compartment | EC | gene rule | PMID
R00684[R,c,GS1]: L-Tryptophan:2-oxoglutarate aminotransferase | 2-Oxoglutarate + L-Tryptophan -> L-Glutamate + Indolepyruvate | cytosol | - | - | -
R01974[R,c,GS1]: Indol-3-yl-pyruvate carboxy-lyase | Indolepyruvate -> CO2 + Indoleacetaldehyde | cytosol | - | - | -
R02681[R,c,GS1]: indole-3-acetaldehyde:oxygen oxidoreductase | H2O + O2 + Indoleacetaldehyde -> H2O2 + Indoleacetate | cytosol | - | AO4 or AAO2 or AO1 | -
R00684[R,p,GS1]: L-Tryptophan:2-oxoglutarate aminotransferase | 2-Oxoglutarate + L-Tryptophan -> L-Glutamate + Indolepyruvate | compartment p | - | - | -
R00987[R,p,GS1]: L-Kynurenine hydrolase | H2O + L-Kynurenine <-> L-Alanine + Anthranilate | compartment p | - | - | -
R01974[R,m,GS1]: Indol-3-yl-pyruvate carboxy-lyase | Indolepyruvate -> CO2 + Indoleacetaldehyde | mitochondrion | - | - | -
R02678[R,m,GS1]: Indole-3-acetaldehyde:NAD+ oxidoreductase | H2O + NAD + Indoleacetaldehyde -> H+ + NADH + Indoleacetate | mitochondrion | - | ALDH7B4 | -
R04172[R,x,GS1]: rxn02913 | 3-Hydroxy-L-kynurenine -> CO2 + 3-Hydroxykynurenamine | compartment x | - | - | -
R04323[R,c,GS1]: 2-Amino-3-carboxymuconate semialdehyde carboxy-lyase | 2-Amino-3-carboxymuconate semialdehyde <-> CO2 + 2-Aminomuconate semialdehyde | cytosol | - | - | -
R08160[R,p,GS1]: L-tryptophan,NADPH:oxygen oxidoreductase (N-hydroxylating,decarboxylating) | 2 H+ + 2 NADPH + 2 O2 + L-Tryptophan <-> CO2 + 2 NADP + 3 H2O + 3-Indoleacetaldoxime | compartment p | - | CYP79B3 or CYP79B2 | -
R04093[R,p,GS1]: 3-Indoleacetaldoxime hydro-lyase | 3-Indoleacetaldoxime <-> H2O + 3-Indoleacetonitrile | compartment p | - | CYP71A18 or CYP71A12 or CYP71A13 | -
R03093[R,p,GS1]: 3-Indoleacetonitrile aminohydrolase | 2 H2O + 3-Indoleacetonitrile -> NH3 + Indoleacetate | compartment p | - | NIT2 or NIT1 or NIT3 | -
R04020[R,p,GS1]: Indole-3-acetamide hydro-lyase | H2O + 3-Indoleacetonitrile -> Indole-3-acetamide | compartment p | - | - | -
R03096[R,p,GS1]: Indole-3-acetamide amidohydrolase | H2O + Indole-3-acetamide -> NH3 + Indoleacetate | compartment p | - | AMI1 or AT4G34880 | -
R10180[R,c,GS1]: L-tryptophan:pyruvate aminotransferase | Pyruvate + L-Tryptophan -> L-Alanine + Indolepyruvate | cytosol | - | TAR1 or TAA1 or TAR2 | -
R04903[R,c,GS1]: 5-Hydroxyindoleacetaldehyde:NAD+ oxidoreductase | 5-Hydroxyindoleacetaldehyde + H2O + NAD -> 5-Hydroxyindoleacetate + NADH + 2 H+ | cytosol | - | ALDH7B4 | -

Genes: ALDH7B4, AO4, AAO2, AO1, NIT2, NIT1, NIT3, AMI1, AT4G34880, CYP71A18, CYP71A12, CYP71A13, CYP79B3, CYP79B2, TAR1, TAA1, TAR2